Pyruvate metabolism in [Clostridium] sp. CAG:1013 (metagenomic species pangenome msp_0577)
Subsystem of Gut microbiome atlas model msp_0577, a genome-scale metabolic model of [Clostridium] sp. CAG:1013 (metagenomic species pangenome msp_0577). It holds 12 reactions.
The model file names no subsystems; reactions are grouped by the subsystem or pathway that their identifiers have in BiGG, VMH, KEGG or MetaCyc, so a group may be only a fragment of its pathway.

1. ATP:pyruvate,orthophosphate phosphotransferase, EC 2.7.9.1
   PPi + AMP + Phosphoenolpyruvate => ATP + Phosphate + Pyruvate + H+  (cytosol)

2. Acetyl-CoA:formate C-acetyltransferase, EC 2.3.1.54
   CoA + Pyruvate => Acetyl-CoA + Formate  (cytosol)

3. (S)-Malate:NADP+ oxidoreductase(oxaloacetate-decarboxylating), EC 1.1.1.38, 1.1.1.39, 1.1.1.40, 4.1.1.3
   NAD + L-Malate <=> NADH + CO2 + Pyruvate  (cytosol)

4. (S)-Malate:NADP+ oxidoreductase(oxaloacetate-decarboxylating), EC 1.1.1.38, 1.1.1.39, 1.1.1.40, 4.1.1.3
   NADP + L-Malate <=> NADPH + CO2 + Pyruvate  (cytosol)

5. Oxaloacetate carboxy-lyase, EC 4.1.1.3
   Oxaloacetate + H+ => CO2 + Pyruvate  (cytosol)

6. Acetyl adenylate:CoA ligase (AMP-forming), EC 6.2.1.1
   CoA + Acetyl adenylate => AMP + Acetyl-CoA  (cytosol)

7. Acetate:CoA ligase (AMP-forming), EC 6.2.1.1
   PPi + Acetyl adenylate => ATP + Acetate + H+  (cytosol)

8. (S)-lactaldehyde:NAD+ oxidoreductase, EC 1.2.1.21, 1.2.1.22
   H2O + NAD + L-Lactaldehyde => NADH + 2 H+ + L-Lactate  (cytosol)

9. S-(2-Hydroxyacyl)glutathione hydrolase, EC 3.1.2.6
   H2O + (R)-S-Lactoylglutathione => GSH + H+ + D-Lactate  (cytosol)

10. NTP:pyruvate O2-phosphotransferase, EC 2.7.1.40
   Phosphoenolpyruvate + NDP => Pyruvate + NTP  (cytosol)

11. (R)-S-Lactoylglutathione methylglyoxal-lyase (isomerizing), EC 4.4.1.5
   (R)-S-Lactoylglutathione => GSH + 2-Oxopropanal  (cytosol)

12. (R)-Lactaldehyde:NAD+ oxidoreductase, EC 1.1.1.78, 1.1.1.79, 1.1.1.21
   NADH + H+ + 2-Oxopropanal => NAD + D-Lactaldehyde  (cytosol)